One subsystem of Model Exported from COBRA Toolbox (emilpaulitz/PCM), a genome-scale metabolic model of Arabidopsis thaliana: 5 reactions and 13 genes.

reaction | equation | compartment | EC | gene rule | PMID
L-glutamine amidohydrolase | H2O, water + Glutamine => Ammonia + Glutamate | chloroplast | 1.4.7.1, 2.6.1.85, 6.3.4.2, 6.3.5.5 | lcl_NC_062967.1_prot_XP_047969628.1_6877 or lcl_NC_062967.1_prot_XP_047969897.1_1258 or lcl_NC_062967.1_prot_XP_047969898.1_1259 or lcl_NC_062967.1_prot_XP_047969899.1_1260 or lcl_NC_062967.1_prot_XP_047969900.1_1261 or lcl_NC_062970.1_prot_XP_047951227.1_1432 | -
L-ornithine:2-oxo-acid aminotransferase | alpha-Ketoglutarate, 2-Oxoglutarate + L-Ornithine + H+, proton <=> Glutamate + L-glutamic | chloroplast | 2.6.1.13 | GRMZM2G119583_T02.CDS or GRMZM2G119583_T01.CDS or GRMZM2G005973_T01.CDS | -
(spontaneous) | L-glutamic <=> H2O, water + H+, proton + (S)-1-pyrroline-5-carboxylate | chloroplast | - | - | -
L-arginine amidinohydrolase | H2O, water + L-Arginine <=> L-Ornithine + Urea | chloroplast | 3.5.3.1 | ARGAH2 [At4g08870] | -
Carbamoyl-phosphate:L-ornithine carbamoyltransferase | L-Ornithine + Carbamoyl phosphate <=> Orthophosphate + L-Citrulline | chloroplast | 2.1.3.3 | LOC125186235 or LOC125195687 or lcl_NC_062969.1_prot_XP_047941002.1_646 | -

Genes: lcl_NC_062967.1_prot_XP_047969628.1_6877, lcl_NC_062967.1_prot_XP_047969897.1_1258, lcl_NC_062967.1_prot_XP_047969898.1_1259, lcl_NC_062967.1_prot_XP_047969899.1_1260, lcl_NC_062967.1_prot_XP_047969900.1_1261, lcl_NC_062970.1_prot_XP_047951227.1_1432, LOC125186235, LOC125195687, lcl_NC_062969.1_prot_XP_047941002.1_646, ARGAH2, GRMZM2G119583_T02.CDS, GRMZM2G119583_T01.CDS, GRMZM2G005973_T01.CDS

Subsystem: MetaCyc:L-citrulline biosynthesis